Purine metabolism in Dorea sp. D27
Subsystem of 658665.0 (lanl/friendlyNets), a genome-scale metabolic model of Dorea sp. D27. It holds 61 reactions and 50 genes.
The model file names no subsystems; reactions are grouped by the subsystem or pathway that their identifiers have in BiGG, VMH, KEGG or MetaCyc, so a group may be only a fragment of its pathway.

1. XTP pyrophosphohydrolase (rxn01962_c0), EC 3.6.1.-, 3.6.1.19, 3.6.1.66
   XTP + H2O => XMP + PPi + 2 H+  (cytosol)
   Genes: WP_049728941.1

2. Xanthosine-5'-phosphate:L-glutamine amido-ligase (AMP-forming) (rxn00917_c0), EC 6.3.5.2
   L-Glutamine + H2O + ATP + XMP => PPi + AMP + L-Glutamate + 3 H+ + GMP  (cytosol)
   Genes: WP_049727318.1 or WP_049729870.1 or WP_049727318.1 or WP_049729870.1

3. Guanosine 5'-monophosphate phosphohydrolase (rxn00913_c0), EC 3.1.3.5
   GMP + H2O => Guanosine + Phosphate  (cytosol)
   Genes: WP_242847399.1 or WP_049730290.1

4. guanosine:phosphate alpha-D-ribosyltransferase (rxn01548_c0), EC 2.4.2.1, 2.4.2.15
   Phosphate + Guanosine <=> Guanine + Ribose 1-phosphate  (cytosol)
   Genes: WP_049727780.1

5. GMP:diphosphate 5-phospho-alpha-D-ribosyltransferase (rxn00915_c0), EC 2.4.2.22, 2.4.2.7, 2.4.2.8
   PRPP + Guanine => PPi + H+ + GMP  (cytosol)
   Genes: WP_049730379.1

6. ATP:GMP phosphotransferase (rxn00239_c0), EC 2.7.4.8
   ATP + H+ + GMP <=> ADP + GDP  (cytosol)
   Genes: WP_049728240.1

7. Deoxyguanosine:orthophosphate ribosyltransferase (rxn01446_c0), EC 2.4.2.1, 2.4.2.4
   Phosphate + Deoxyguanosine <=> Guanine + deoxyribose-1-phosphate  (cytosol)
   Genes: WP_049727780.1

8. Guanine aminohydrolase (rxn01225_c0), EC 3.5.4.3
   H2O + H+ + Guanine => NH3 + XAN  (cytosol)
   Genes: WP_049729320.1

9. hypoxanthine:NAD+ oxidoreductase (rxn01297_c0), EC 1.17.1.4
   H2O + NAD + HYXN <=> XAN + NADH + H+  (cytosol)
   Genes: WP_049729343.1 or WP_049729321.1 or WP_049729323.1 or WP_049729322.1

10. xanthine:NAD+ oxidoreductase (rxn01522_c0), EC 1.1.1.204, 1.17.1.4
   H2O + NAD + XAN => Urate + NADH + H+  (cytosol)
   Genes: (WP_049729343.1 or WP_049729321.1) and WP_049729323.1 and WP_049729322.1

11. XMP:pyrophosphate phosphoribosyltransferase (rxn01544_c0), EC 2.4.2.22, 2.4.2.8
   PRPP + XAN => PPi + H+ + XMP  (cytosol)
   Genes: WP_049727252.1

12. Xanthosine 5'-phosphate phosphohydrolase (rxn01961_c0), EC 3.1.3.5
   H2O + XMP => Xanthosine + Phosphate  (cytosol)
   Genes: WP_242847399.1 or WP_049730290.1

13. Xanthosine:orthophosphate ribosyltransferase (rxn01649_c0), EC 2.4.2.-, 2.4.2.1
   Phosphate + Xanthosine <=> XAN + Ribose 1-phosphate  (cytosol)
   Genes: WP_049727780.1

14. inosine:phosphate alpha-D-ribosyltransferase (rxn01358_c0), EC 2.4.2.1, 2.4.2.15
   Phosphate + Inosine <=> Ribose 1-phosphate + HYXN  (cytosol)
   Genes: WP_049727780.1

15. IMP:diphosphate phospho-D-ribosyltransferase (rxn00836_c0), EC 2.4.2.8
   PRPP + HYXN => PPi + H+ + IMP  (cytosol)
   Genes: WP_049730379.1

16. IMP:L-aspartate ligase (GDP-forming) (rxn00838_c0), EC 6.3.4.4
   GTP + L-Aspartate + IMP => Phosphate + GDP + 2 H+ + Adenylosuccinate  (cytosol)
   Genes: WP_049727702.1

17. N6-(1,2-dicarboxyethyl)AMP AMP-lyase (fumarate-forming) (rxn00800_c0), EC 4.3.2.2
   Adenylosuccinate <=> Fumarate + AMP  (cytosol)
   Genes: WP_049729595.1 or WP_049729595.1

18. 1-(5'-Phosphoribosyl)-5-amino-4-(N-succinocarboxamide)-imidazole AMP-lyase (rxn03136_c0), EC 4.3.2.2
   SAICAR <=> H+ + Fumarate + AICAR  (cytosol)
   Genes: WP_049729595.1

19. 1-(5'-Phosphoribosyl)-5-amino-4-imidazolecarboxamide:pyrophosphate phosphoribosyltransferase (rxn03039_c0), EC 2.4.2.7
   AICAR + PPi + H+ <=> 5-Amino-4-imidazolecarboxyamide + PRPP  (cytosol)
   Genes: WP_049727592.1

20. AMP:diphosphate phospho-D-ribosyltransferase (rxn00139_c0), EC 2.4.2.7, 2.4.2.8
   PRPP + Adenine => PPi + AMP + H+  (cytosol)
   Genes: WP_049727592.1

21. 5-phosphoribosylamine:diphosphate phospho-alpha-D-ribosyltransferase (glutamate-amidating) (rxn00790_c0), EC 2.4.2.14
   H2O + L-Glutamine + PRPP => 5-Phosphoribosylamine + PPi + L-Glutamate + H+  (cytosol)
   Genes: WP_049729110.1 or WP_049729594.1

22. 5-Phospho-D-ribosylamine:glycine ligase (ADP-forming) (rxn02895_c0), EC 6.3.4.13
   ATP + Glycine + 5-Phosphoribosylamine => ADP + Phosphate + H+ + GAR  (cytosol)
   Genes: WP_049730329.1

23. 10-Formyltetrahydrofolate:5'-phosphoribosylglycinamide formyltransferase (rxn03004_c0), EC 2.1.2.2
   10-Formyltetrahydrofolate + GAR <=> H+ + Tetrahydrofolate + N-Formyl-GAR  (cytosol)
   Genes: WP_049730328.1

24. 10-Formyltetrahydrofolate:5'-phosphoribosyl-5-amino-4-imidazolecarboxamide formyltransferase (rxn03137_c0), EC 2.1.2.3
   10-Formyltetrahydrofolate + AICAR <=> Tetrahydrofolate + FAICAR  (cytosol)
   Genes: WP_049730249.1

25. IMP 1,2-hydrolase (decyclizing) (rxn00832_c0), EC 2.1.2.3, 3.5.4.10
   H2O + IMP <=> FAICAR  (cytosol)
   Genes: WP_049730248.1

26. 5'-Phosphoribosylformylglycinamide:L-glutamine amido-ligase (ADP-forming) (rxn03084_c0), EC 6.3.5.3
   H2O + ATP + L-Glutamine + N-Formyl-GAR => ADP + Phosphate + L-Glutamate + H+ + 5'-Phosphoribosylformylglycinamidine  (cytosol)
   Genes: WP_049727676.1 and WP_049727676.1

27. 2-(Formamido)-N1-(5-phosphoribosyl)acetamidine cyclo-ligase (ADP-forming) (rxn02937_c0), EC 6.3.3.1
   5'-Phosphoribosylformylglycinamidine + ATP => AIR + ADP + Phosphate + H+  (cytosol)
   Genes: WP_049730327.1

28. Inosine 5'-monophosphate phosphohydrolase (rxn00831_c0), EC 3.1.3.5, 3.1.3.99
   H2O + IMP => Phosphate + Inosine  (cytosol)
   Genes: WP_242847399.1 or WP_049730290.1

29. IMP:NAD+ oxidoreductase (rxn00834_c0), EC 1.1.1.205
   H2O + NAD + IMP <=> NADH + H+ + XMP  (cytosol)
   Genes: WP_049727535.1

30. Deoxyinosine:orthophosphate ribosyltransferase (rxn01985_c0), EC 2.4.2.1, 2.4.2.4
   Deoxyinosine + Phosphate <=> HYXN + deoxyribose-1-phosphate  (cytosol)
   Genes: WP_049727780.1

31. Deoxyadenosine:orthophosphate ribosyltransferase (rxn01859_c0), EC 2.4.2.1
   Deoxyadenosine + Phosphate <=> Adenine + deoxyribose-1-phosphate  (cytosol)
   Genes: WP_049727780.1

32. Adenine aminohydrolase (rxn00926_c0), EC 3.5.4.2
   H2O + H+ + Adenine => NH3 + HYXN  (cytosol)
   Genes: WP_049727840.1 or WP_049729350.1

33. Adenosine:phosphate alpha-D-ribosyltransferase (rxn01138_c0), EC 2.4.2.1
   Phosphate + Adenosine <=> Adenine + Ribose 1-phosphate  (cytosol)
   Genes: WP_049727780.1

34. guanosine-3',5'-bis(diphosphate) 3'-diphosphohydrolase (rxn00242_c0), EC 3.1.7.2
   Guanosine 3',5'-bis(diphosphate) + H2O => GDP + PPi  (cytosol)
   Genes: WP_049727593.1

35. Inosine 5'-triphosphate pyrophosphohydrolase (rxn00514_c0), EC 3.6.1.-, 3.6.1.19, 3.6.1.8
   ITP + H2O => PPi + 2 H+ + IMP  (cytosol)
   Genes: WP_049728941.1

36. ATP:AMP phosphotransferase (rxn00097_c0), EC 2.7.4.3
   ATP + AMP + H+ <=> 2 ADP  (cytosol)
   Genes: WP_049729983.1

37. 2'-Deoxyguanosine 5'-monophosphate phosphohydrolase (rxn01445_c0), EC 3.1.3.5
   dGMP + H2O => Deoxyguanosine + Phosphate  (cytosol)
   Genes: WP_242847399.1 or WP_049730290.1

38. dGTP triphosphohydrolase (rxn01352_c0), EC 3.1.5.1
   H2O + dGTP <=> Deoxyguanosine + Triphosphate  (cytosol)
   Genes: WP_049729167.1

39. 2'-Deoxyguanosine 5'-triphosphate:oxydized-thioredoxin 2'-oxidoreductase (rxn05234_c0), EC 1.17.4.2
   GTP + trdrd => H2O + dGTP + trdox  (cytosol)
   Genes: WP_049727754.1 or WP_049727230.1

40. dGTP:pyruvate 2-O-phosphotransferase (rxn01354_c0), EC 2.7.1.40
   dGTP + Pyruvate <=> dGDP + Phosphoenolpyruvate + H+  (cytosol)
   Genes: WP_049728077.1

41. dATP:pyruvate 2-O-phosphotransferase (rxn00840_c0), EC 2.7.1.40
   Pyruvate + dATP <=> Phosphoenolpyruvate + H+ + dADP  (cytosol)
   Genes: WP_049728077.1

42. ATP:dAMP phosphotransferase (rxn01127_c0), EC 2.7.4.11, 2.7.4.3
   dAMP + ATP + H+ <=> ADP + dADP  (cytosol)
   Genes: WP_049729983.1

43. ATP:(d)GMP phosphotransferase (rxn01509_c0), EC 2.7.4.12, 2.7.4.8
   ATP + H+ + dGMP <=> ADP + dGDP  (cytosol)
   Genes: WP_049728240.1

44. (S)-Ureidoglycolate:NADP+ oxidoreductase (rxn02103_c0), EC 1.1.1.154
   Ureidoglycolate + NADP <=> Oxalurate + NADPH + H+  (cytosol)
   Genes: WP_049728201.1

45. (S)-Ureidoglycolate:NAD+ oxidoreductase (rxn02102_c0), EC 1.1.1.154, 1.1.1.350
   NAD + Ureidoglycolate <=> NADH + H+ + Oxalurate  (cytosol)
   Genes: WP_049728201.1

46. Adenosine 5'-monophosphate phosphohydrolase (rxn00132_c0), EC 3.1.3.5
   H2O + AMP => Adenosine + Phosphate  (cytosol)
   Genes: WP_242847399.1 or WP_049730290.1

47. 5-carboxyamino-1-(5-phospho-D-ribosyl)imidazole carboxymutase (rxn05115_c0), EC 5.4.99.18
   5-phosphoribosyl-5-carboxyaminoimidazole <=> 5'-Phosphoribosyl-4-carboxy-5-aminoimidazole  (cytosol)
   Genes: WP_049730326.1

48. 1-(5-Phosphoribosyl)-5-amino-4-carboxyimidazole:L-aspartate ligase (ADP-forming) (rxn03147_c0), EC 6.3.2.6
   5'-Phosphoribosyl-4-carboxy-5-aminoimidazole + ATP + L-Aspartate => SAICAR + ADP + Phosphate + H+  (cytosol)
   Genes: WP_049729593.1

49. ADPribose ribophosphohydrolase (rxn00775_c0), EC 3.6.1.-, 3.6.1.13, 3.6.1.21
   ADPribose + H2O => AMP + 2 H+ + ribose-5-phosphate  (cytosol)
   Genes: WP_049728092.1

50. 2'-Deoxyadenosine 5'-diphosphate:oxidized-thioredoxin 2'-oxidoreductase (rxn05231_c0), EC 1.17.4.1
   ADP + trdrd => H2O + dADP + trdox  (cytosol)
   Genes: WP_049727956.1 or WP_049728336.1

51. GTP:pyruvate 2-O-phosphotransferase (rxn00304_c0), EC 2.7.1.40
   Pyruvate + GTP => GDP + Phosphoenolpyruvate + H+  (cytosol)
   Genes: WP_049728077.1

52. ATP:GTP 3'-diphosphotransferase (rxn00303_c0), EC 2.7.6.5
   ATP + GTP => Guanosine 5'-triphosphate,3'-diphosphate + AMP + 2 H+  (cytosol)
   Genes: WP_049727222.1 or WP_049729026.1 or WP_049727593.1

53. GTP phosphohydrolase (vesicle-releasing) (rxn00241_c0), EC 3.6.1.15, 3.6.1.5, 3.6.5.1
   H2O + GTP => Phosphate + GDP + H+  (cytosol)
   Genes: WP_049727159.1

54. 2'-Deoxyadenosine 5'-monophosphate phosphohydrolase (rxn01507_c0), EC 3.1.3.5
   H2O + dAMP => Phosphate + Deoxyadenosine  (cytosol)
   Genes: WP_242847399.1 or WP_049730290.1

55. 2'-Deoxyguanosine 5'-diphosphate:oxidized-thioredoxin 2'-oxidoreductase (rxn05233_c0), EC 1.17.4.1
   GDP + trdrd => H2O + dGDP + trdox  (cytosol)
   Genes: WP_049728478.1 or WP_049727181.1 or WP_006443888.1 or WP_049727956.1 or WP_049728336.1

56. ATP:carbamate phosphotransferase (rxn00114_c0), EC 2.7.2.2
   ATP + CO2 + NH3 <=> ADP + 2 H+ + Carbamoylphosphate  (cytosol)
   Genes: WP_049727211.1 or WP_049728200.1

57. 2'-Deoxyinosine-5'-triphosphate pyrophosphohydrolase (rxn02518_c0), EC 3.6.1.-, 3.6.1.19
   dITP + H2O => dIMP + PPi + 2 H+  (cytosol)
   Genes: WP_049728941.1

58. 2'-Deoxyadenosine 5'-triphosphate:oxydized-thioredoxin 2'-oxidoreductase (rxn05232_c0), EC 1.17.4.2
   ATP + trdrd => H2O + dATP + trdox  (cytosol)
   Genes: WP_049727754.1 or WP_049727230.1

59. (S)(+)-Allantoin amidohydrolase (rxn15334_c0), EC 3.5.2.5
   (S)-(+)-allantoin + H2O => H+ + Allantoate  (cytosol)
   Genes: WP_049728208.1 or WP_049728206.1

60. rxn04457 (rxn04457_c0)
   5-Hydroxy-2-oxo-4-ureido-2,5-dihydro-1H-imidazole-5-carboxylate => (R)-Allantoin + CO2  (cytosol)

61. ATP:GDP phosphotransferase (rxn00237_c0), EC 2.7.4.6
   ATP + GDP => ADP + GTP  (cytosol)

Genes: WP_049730379.1, WP_049727780.1, WP_049729595.1, WP_049727592.1, WP_049729343.1, WP_049729321.1, WP_049729323.1, WP_049729322.1, WP_049728941.1, WP_049727593.1, WP_049729983.1, WP_049727840.1, WP_049729350.1, WP_242847399.1, WP_049730290.1, WP_049728077.1, WP_049727318.1, WP_049729870.1, WP_049727754.1, WP_049727230.1, WP_049728201.1, WP_049729110.1, WP_049729594.1, WP_049727702.1, WP_049729167.1, WP_049728240.1, WP_049729593.1, WP_049727252.1, WP_049730248.1, WP_049730326.1, WP_049728092.1, WP_049730329.1, WP_049727956.1, WP_049728336.1, WP_049727222.1, WP_049729026.1, WP_049730327.1, WP_049730249.1, WP_049727535.1, WP_049727159.1, WP_049727676.1, WP_049728478.1, WP_049727181.1, WP_006443888.1, WP_049727211.1, WP_049728200.1, WP_049729320.1, WP_049730328.1, WP_049728208.1, WP_049728206.1